SRR9220396.asm1 (Gibbons-Lab/2021_microbiome_course_data): Transport, Inner Membrane (part 2 of 2)
Organism: an organism or community that the file does not name
200 reactions and 128 genes.
The model file names no subsystems; reactions are grouped by the subsystem or pathway that their identifiers have in BiGG, VMH, KEGG or MetaCyc, so a group may be only a fragment of its pathway.

106. Maltohexaose transport via ABC system (periplasm) (MALTHXabcpp)
   ATP [cytosol] + H2O [cytosol] + Maltohexaose [periplasm] -> ADP [cytosol] + H+ [cytosol] + Maltohexaose [cytosol] + Phosphate [cytosol]
   Genes: k141_126_42 and k141_213_1 and k141_25_20

107. Maltose transport via ABC system (periplasm) (MALTabcpp), EC 3.6.3.19
   ATP [cytosol] + H2O [cytosol] + Maltose [periplasm] -> ADP [cytosol] + H+ [cytosol] + Maltose [cytosol] + Phosphate [cytosol]
   Genes: k141_126_42 and k141_213_1 and k141_25_20

108. Maltose transport via PEP:Pyr PTS (periplasm) (MALTptspp)
   Maltose [periplasm] + Phosphoenolpyruvate [cytosol] -> Maltose 6'-phosphate [cytosol] + Pyruvate [cytosol]
   Genes: (k141_108_53 and k141_108_54) or (k141_108_54 and k141_47_54) or (k141_108_53 and k141_108_54 and k141_168_49) or (k141_108_53 and k141_108_54 and k141_168_49 and k141_47_54)

109. Malate transport via proton symport (2 H) (periplasm) (MALt2_2pp)
   2 H+ [periplasm] + L-Malate [periplasm] -> 2 H+ [cytosol] + L-Malate [cytosol]
   Genes: k141_112_35

110. Succinate:malate antiporter (periplasm) (SUCMALtpp)
   L-Malate [periplasm] + Succinate [cytosol] <-> L-Malate [cytosol] + Succinate [periplasm]

111. Succinate transport via diffusion in (periplasm) (SUCCt1pp)
   Succinate [periplasm] <-> Succinate [cytosol]
   Genes: k141_140_17

112. Succinate transport via proton symport (2 H) (periplasm) (SUCCt2_2pp)
   2 H+ [periplasm] + Succinate [periplasm] -> 2 H+ [cytosol] + Succinate [cytosol]
   Genes: k141_112_35

113. 2-O-alpha-mannosyl-D-glycerate transport via PEP:Pyr PTS (periplasm) (MANGLYCptspp)
   2(alpha-D-Mannosyl)-D-glycerate [periplasm] + Phosphoenolpyruvate [cytosol] -> 2(alpha-D-Mannosyl-6-phosphate)-D-glycerate [cytosol] + Pyruvate [cytosol]
   Genes: k141_108_53 and k141_108_54 and k141_214_15

114. D-mannose transport via PEP:Pyr PTS (periplasm) (MANptspp)
   D-Mannose [periplasm] + Phosphoenolpyruvate [cytosol] -> D-Mannose 6-phosphate [cytosol] + Pyruvate [cytosol]
   Genes: (k141_108_54 and k141_140_25 and k141_147_10 and k141_147_9) or (k141_108_53 and k141_108_54 and k141_140_25 and k141_147_10 and k141_147_9)

115. Manganese (Mn+2) transport in via proton symport (periplasm) (MNt2pp)
   H+ [periplasm] + Manganese [periplasm] -> H+ [cytosol] + Manganese [cytosol]
   Genes: k141_47_45 or k141_82_4 or (k141_5_13 and k141_82_2 and k141_82_3)

116. Nitrate transport via ABC system (periplasm) (NO3abcpp), EC 3.6.3.26
   ATP [cytosol] + H2O [cytosol] + Nitrate [periplasm] -> ADP [cytosol] + H+ [cytosol] + Nitrate [cytosol] + Phosphate [cytosol]
   Genes: k141_25_13 or (k141_25_13 and k141_77_13)

117. Phosphatidate transport via ABC system (n-C12:0, periplasm) (PA120abcpp)
   ATP [cytosol] + H2O [cytosol] + 1,2-didodecanoyl-sn-glycerol 3-phosphate [cytosol] -> ADP [cytosol] + H+ [cytosol] + 1,2-didodecanoyl-sn-glycerol 3-phosphate [periplasm] + Phosphate [cytosol]
   Genes: k141_168_13 or k141_213_4 or k141_47_48

118. Phosphatidate transport via ABC system (n-C14:0, periplasm) (PA140abcpp)
   ATP [cytosol] + H2O [cytosol] + 1,2-ditetradecanoyl-sn-glycerol 3-phosphate [cytosol] -> ADP [cytosol] + H+ [cytosol] + 1,2-ditetradecanoyl-sn-glycerol 3-phosphate [periplasm] + Phosphate [cytosol]
   Genes: k141_168_13 or k141_47_48

119. Phosphatidate transport via ABC system (n-C14:1, periplasm) (PA141abcpp)
   ATP [cytosol] + H2O [cytosol] + 1,2-ditetradec-7-enoyl-sn-glycerol 3-phosphate [cytosol] -> ADP [cytosol] + H+ [cytosol] + 1,2-ditetradec-7-enoyl-sn-glycerol 3-phosphate [periplasm] + Phosphate [cytosol]
   Genes: k141_168_13 or k141_47_48

120. Phosphatidate transport via ABC system (n-C16:0, periplasm) (PA160abcpp)
   ATP [cytosol] + H2O [cytosol] + 1,2-dihexadecanoyl-sn-glycerol 3-phosphate [cytosol] -> ADP [cytosol] + H+ [cytosol] + 1,2-dihexadecanoyl-sn-glycerol 3-phosphate [periplasm] + Phosphate [cytosol]
   Genes: k141_168_13 or k141_213_4 or k141_47_48

121. Phosphatidate transport via ABC system (n-C16:1, periplasm) (PA161abcpp)
   ATP [cytosol] + H2O [cytosol] + 1,2-dihexadec-9-enoyl-sn-glycerol 3-phosphate [cytosol] -> ADP [cytosol] + H+ [cytosol] + 1,2-dihexadec-9-enoyl-sn-glycerol 3-phosphate [periplasm] + Phosphate [cytosol]
   Genes: k141_168_13 or k141_213_4 or k141_47_48

122. Phosphatidate transport via ABC system (n-C18:0, periplasm) (PA180abcpp)
   ATP [cytosol] + H2O [cytosol] + 1,2-dioctadecanoyl-sn-glycerol 3-phosphate [cytosol] -> ADP [cytosol] + H+ [cytosol] + 1,2-dioctadecanoyl-sn-glycerol 3-phosphate [periplasm] + Phosphate [cytosol]
   Genes: k141_168_13 or k141_213_4 or k141_47_48

123. Phosphatidate transport via ABC system (n-C18:1, periplasm) (PA181abcpp)
   ATP [cytosol] + H2O [cytosol] + 1,2-dioctadec-11-enoyl-sn-glycerol 3-phosphate [cytosol] -> ADP [cytosol] + H+ [cytosol] + 1,2-dioctadec-11-enoyl-sn-glycerol 3-phosphate [periplasm] + Phosphate [cytosol]
   Genes: k141_168_13 or k141_213_4 or k141_47_48

124. Phosphatidylethanolamine transport via ABC system (n-C12:0, periplasm) (PE120abcpp)
   ATP [cytosol] + H2O [cytosol] + Phosphatidylethanolamine (didodecanoyl, n-C12:0) [cytosol] -> ADP [cytosol] + H+ [cytosol] + Phosphatidylethanolamine (didodecanoyl, n-C12:0) [periplasm] + Phosphate [cytosol]
   Genes: k141_168_13 or k141_213_4 or k141_47_48

125. Phosphatidylethanolamine transport via ABC system (n-C14:1, periplasm) (PE141abcpp)
   ATP [cytosol] + H2O [cytosol] + Phosphatidylethanolamine (ditetradec-7-enoyl, n-C14:1) [cytosol] -> ADP [cytosol] + H+ [cytosol] + Phosphatidylethanolamine (ditetradec-7-enoyl, n-C14:1) [periplasm] + Phosphate [cytosol]
   Genes: k141_168_13 or k141_213_4 or k141_47_48

126. Phosphatidylethanolamine transport via ABC system (n-C16:1, periplasm) (PE161abcpp)
   ATP [cytosol] + H2O [cytosol] + Phosphatidylethanolamine (dihexadec-9enoyl, n-C16:1) [cytosol] -> ADP [cytosol] + H+ [cytosol] + Phosphatidylethanolamine (dihexadec-9enoyl, n-C16:1) [periplasm] + Phosphate [cytosol]
   Genes: k141_168_13 or k141_213_4 or k141_47_48

127. Phosphatidylglycerol transport via ABC system (n-C12:0, periplasm) (PG120abcpp)
   ATP [cytosol] + H2O [cytosol] + Phosphatidylglycerol (didodecanoyl, n-C12:0) [cytosol] -> ADP [cytosol] + H+ [cytosol] + Phosphatidylglycerol (didodecanoyl, n-C12:0) [periplasm] + Phosphate [cytosol]
   Genes: k141_168_13 or k141_213_4 or k141_47_48

128. Phosphatidylglycerol transport via ABC system (n-C14:0, periplasm) (PG140abcpp)
   ATP [cytosol] + H2O [cytosol] + Phosphatidylglycerol (ditetradecanoyl, n-C14:0) [cytosol] -> ADP [cytosol] + H+ [cytosol] + Phosphatidylglycerol (ditetradecanoyl, n-C14:0) [periplasm] + Phosphate [cytosol]
   Genes: k141_168_13 or k141_213_4 or k141_47_48

129. Phosphatidylglycerol transport via ABC system (n-C14:1, periplasm) (PG141abcpp)
   ATP [cytosol] + H2O [cytosol] + Phosphatidylglycerol (ditetradec-7-enoyl, n-C14:1) [cytosol] -> ADP [cytosol] + H+ [cytosol] + Phosphatidylglycerol (ditetradec-7-enoyl, n-C14:1) [periplasm] + Phosphate [cytosol]
   Genes: k141_168_13 or k141_213_4 or k141_47_48

130. Phosphatidylglycerol transport via ABC system (n-C16:0, periplasm) (PG160abcpp)
   ATP [cytosol] + H2O [cytosol] + Phosphatidylglycerol (dihexadecanoyl, n-C16:0) [cytosol] -> ADP [cytosol] + H+ [cytosol] + Phosphatidylglycerol (dihexadecanoyl, n-C16:0) [periplasm] + Phosphate [cytosol]
   Genes: k141_168_13 or k141_213_4 or k141_47_48

131. Phosphatidylglycerol transport via ABC system (n-C16:1, periplasm) (PG161abcpp)
   ATP [cytosol] + H2O [cytosol] + Phosphatidylglycerol (dihexadec-9-enoyl, n-C16:1) [cytosol] -> ADP [cytosol] + H+ [cytosol] + Phosphatidylglycerol (dihexadec-9-enoyl, n-C16:1) [periplasm] + Phosphate [cytosol]
   Genes: k141_168_13 or k141_213_4 or k141_47_48

132. Phosphatidylglycerol transport via ABC system (n-C18:0, periplasm) (PG180abcpp)
   ATP [cytosol] + H2O [cytosol] + Phosphatidylglycerol (dioctadecanoyl, n-C18:0) [cytosol] -> ADP [cytosol] + H+ [cytosol] + Phosphatidylglycerol (dioctadecanoyl, n-C18:0) [periplasm] + Phosphate [cytosol]
   Genes: k141_168_13 or k141_213_4 or k141_47_48

133. Phosphatidylglycerol transport via ABC system (n-C18:1, periplasm) (PG181abcpp)
   ATP [cytosol] + H2O [cytosol] + Phosphatidylglycerol (dioctadec-11-enoyl, n-C18:1) [cytosol] -> ADP [cytosol] + H+ [cytosol] + Phosphatidylglycerol (dioctadec-11-enoyl, n-C18:1) [periplasm] + Phosphate [cytosol]
   Genes: k141_168_13 or k141_213_4 or k141_47_48

134. Phosphatidylglycerophosphate transport via ABC system (n-C12:0, periplasm) (PGP120abcpp)
   ATP [cytosol] + H2O [cytosol] + Phosphatidylglycerophosphate (didodecanoyl, n-C12:0) [cytosol] -> ADP [cytosol] + H+ [cytosol] + Phosphatidylglycerophosphate (didodecanoyl, n-C12:0) [periplasm] + Phosphate [cytosol]
   Genes: k141_168_13 or k141_213_4 or k141_47_48

135. Phosphatidylglycerophosphate transport via ABC system (n-C14:0, periplasm) (PGP140abcpp)
   ATP [cytosol] + H2O [cytosol] + Phosphatidylglycerophosphate (ditetradecanoyl, n-C14:0) [cytosol] -> ADP [cytosol] + H+ [cytosol] + Phosphatidylglycerophosphate (ditetradecanoyl, n-C14:0) [periplasm] + Phosphate [cytosol]
   Genes: k141_168_13 or k141_213_4 or k141_47_48

136. Phosphatidylglycerophosphate transport via ABC system (n-C14:1, periplasm) (PGP141abcpp)
   ATP [cytosol] + H2O [cytosol] + Phosphatidylglycerophosphate (ditetradec-7-enoyl, n-C14:1) [cytosol] -> ADP [cytosol] + H+ [cytosol] + Phosphatidylglycerophosphate (ditetradec-7-enoyl, n-C14:1) [periplasm] + Phosphate [cytosol]
   Genes: k141_168_13 or k141_213_4 or k141_47_48

137. Phosphatidylglycerophosphate transport via ABC system (n-C16:0, periplasm) (PGP160abcpp)
   ATP [cytosol] + H2O [cytosol] + Phosphatidylglycerophosphate (dihexadecanoyl, n-C16:0) [cytosol] -> ADP [cytosol] + H+ [cytosol] + Phosphatidylglycerophosphate (dihexadecanoyl, n-C16:0) [periplasm] + Phosphate [cytosol]
   Genes: k141_168_13 or k141_213_4 or k141_47_48

138. Phosphatidylglycerophosphate transport via ABC system (n-C16:1, periplasm) (PGP161abcpp)
   ATP [cytosol] + H2O [cytosol] + Phosphatidylglycerophosphate (dihexadec-9-enoyl, n-C16:1) [cytosol] -> ADP [cytosol] + H+ [cytosol] + Phosphatidylglycerophosphate (dihexadec-9-enoyl, n-C16:1) [periplasm] + Phosphate [cytosol]
   Genes: k141_168_13 or k141_213_4 or k141_47_48

139. Phosphatidylglycerophosphate transport via ABC system (n-C18:0, periplasm) (PGP180abcpp)
   ATP [cytosol] + H2O [cytosol] + Phosphatidylglycerophosphate (dioctadecanoyl, n-C18:0) [cytosol] -> ADP [cytosol] + H+ [cytosol] + Phosphatidylglycerophosphate (dioctadecanoyl, n-C18:0) [periplasm] + Phosphate [cytosol]
   Genes: k141_168_13 or k141_213_4 or k141_47_48

140. Phosphatidylglycerophosphate transport via ABC system (n-C18:1, periplasm) (PGP181abcpp)
   ATP [cytosol] + H2O [cytosol] + Phosphatidylglycerophosphate (dioctadec-11-enoyl, n-C18:1) [cytosol] -> ADP [cytosol] + H+ [cytosol] + Phosphatidylglycerophosphate (dioctadec-11-enoyl, n-C18:1) [periplasm] + Phosphate [cytosol]
   Genes: k141_168_13 or k141_213_4 or k141_47_48

141. L-phenylalanine reversible transport via proton symport (periplasm) (PHEt2rpp)
   H+ [periplasm] + L-Phenylalanine [periplasm] -> H+ [cytosol] + L-Phenylalanine [cytosol]
   Genes: k141_35_3 or k141_55_19 or k141_5_16

142. L-proline transport via ABC system (periplasm) (PROabcpp)
   ATP [cytosol] + H2O [cytosol] + L-Proline [periplasm] -> ADP [cytosol] + H+ [cytosol] + Phosphate [cytosol] + L-Proline [cytosol]
   Genes: k141_169_76 or (k141_102_16 and k141_108_35) or (k141_111_3 and k141_111_4) or (k141_169_76 and k141_169_77) or (k141_112_4 and k141_112_5 and k141_112_6 and k141_112_7)

143. L-proline reversible transport via proton symport (periplasm) (PROt2rpp)
   H+ [periplasm] + L-Proline [periplasm] -> H+ [cytosol] + L-Proline [cytosol]
   Genes: k141_20_8 or k141_55_19 or k141_5_16

144. Putrescine transport via ABC system (periplasm) (PTRCabcpp), EC 3.6.3.31
   ATP [cytosol] + H2O [cytosol] + Putrescine [periplasm] -> ADP [cytosol] + H+ [cytosol] + Phosphate [cytosol] + Putrescine [cytosol]
   Genes: k141_137_26 or k141_137_29 or k141_213_1 or (k141_137_26 and k141_137_29) or (k141_137_29 and k141_67_16) or (k141_137_29 and k141_87_30) or (k141_137_26 and k141_137_28 and k141_137_29)

145. Putrescine transport in via proton symport (PTRCt2pp)
   H+ [periplasm] + Putrescine [periplasm] -> H+ [cytosol] + Putrescine [cytosol]
   Genes: k141_174_7

146. D-ribose transport via ABC system (periplasm) (RIBabcpp), EC 3.6.3.17
   ATP [cytosol] + H2O [cytosol] + D-Ribose [periplasm] -> ADP [cytosol] + H+ [cytosol] + Phosphate [cytosol] + D-Ribose [cytosol]
   Genes: k141_12_19 or (k141_12_19 and k141_168_18) or (k141_12_19 and k141_160_6 and k141_168_18) or (k141_112_5 and k141_12_19 and k141_137_3 and k141_168_18)

147. Salmochelin S4 transport via ABC system periplasm (SALCHS4abcpp)
   ATP [cytosol] + H2O [cytosol] + Salmochelin-S4 [cytosol] -> ADP [cytosol] + H+ [cytosol] + Phosphate [cytosol] + Salmochelin-S4 [periplasm]
   Genes: k141_47_47

148. L-serine via sodium symport (periplasm) (SERt4pp)
   Sodium [periplasm] + L-Serine [periplasm] -> Sodium [cytosol] + L-Serine [cytosol]
   Genes: k141_167_11

149. Sulfite transport via ABC system (periplasm) (SO3abcpp)
   ATP [cytosol] + H2O [cytosol] + Sulfite [periplasm] -> ADP [cytosol] + H+ [cytosol] + Phosphate [cytosol] + Sulfite [cytosol]
   Genes: k141_140_3 or k141_203_66

150. Spermidine transport via ABC system (periplasm) (SPMDabcpp), EC 3.6.3.31
   ATP [cytosol] + H2O [cytosol] + Spermidine [periplasm] -> ADP [cytosol] + H+ [cytosol] + Phosphate [cytosol] + Spermidine [cytosol]
   Genes: k141_137_26 or k141_137_29 or k141_213_1 or (k141_137_26 and k141_137_29) or (k141_137_26 and k141_137_28 and k141_137_29)

151. Sucrose transport via PEP:Pyr  (periplasm) (SUCptspp)
   Phosphoenolpyruvate [cytosol] + Sucrose [periplasm] -> Pyruvate [cytosol] + Sucrose 6-phosphate [cytosol]
   Genes: k141_55_9 or (k141_108_53 and k141_108_54) or (k141_108_53 and k141_108_54 and k141_178_8) or (k141_108_53 and k141_108_54 and k141_178_8 and k141_47_54)

152. Thymidine transport in via proton symport (periplasm) (THMDt2pp)
   H+ [periplasm] + Thymidine [periplasm] -> H+ [cytosol] + Thymidine [cytosol]
   Genes: k141_126_54

153. L-threonine transport via ABC system (periplasm) (THRabcpp)
   ATP [cytosol] + H2O [cytosol] + L-Threonine [periplasm] -> ADP [cytosol] + H+ [cytosol] + Phosphate [cytosol] + L-Threonine [cytosol]
   Genes: k141_112_4 and k141_112_5 and k141_112_6 and k141_112_7

154. L-threonine  via sodium symport (periplasm) (THRt4pp)
   Sodium [periplasm] + L-Threonine [periplasm] -> Sodium [cytosol] + L-Threonine [cytosol]
   Genes: k141_167_11

155. Trinitrotoluene transport via diffusion  periplasm to cytosol  irreversible (TNTtpp)
   2 4 6 Trinitrotoluene [periplasm] -> 2 4 6 Trinitrotoluene [cytosol]

156. Trehalose transport via PEP:Pyr PTS (periplasm) (TREptspp), EC 2.7.1.69
   Phosphoenolpyruvate [cytosol] + Trehalose [periplasm] -> Pyruvate [cytosol] + Alpha,alpha'-Trehalose 6-phosphate [cytosol]
   Genes: (k141_108_53 and k141_108_54) or (k141_108_53 and k141_108_54 and k141_55_9) or (k141_108_54 and k141_47_54 and k141_55_9) or (k141_108_53 and k141_108_54 and k141_47_54 and k141_55_9)

157. L-tryptophan reversible transport via proton symport (periplasm) (TRPt2rpp)
   H+ [periplasm] + L-Tryptophan [periplasm] -> H+ [cytosol] + L-Tryptophan [cytosol]
   Genes: k141_55_19 or k141_5_16

158. Tetracycline transport (TTRCYCt2pp)
   H+ [periplasm] + Tetracycline [periplasm] -> H+ [cytosol] + Tetracycline [cytosol]

159. L-tyrosine reversible transport via proton symport (periplasm) (TYRt2rpp)
   H+ [periplasm] + L-Tyrosine [periplasm] -> H+ [cytosol] + L-Tyrosine [cytosol]
   Genes: k141_35_3 or k141_55_19 or k141_5_16

160. UHBZ1t LPAREN pp RPAREN (UHBZ1t_pp)
   4-Hydroxybenzoate [periplasm] + H+ [periplasm] -> 4-Hydroxybenzoate [cytosol] + H+ [cytosol]
   Genes: k141_58_5

161. Uric acid transporter (URATEtpp)
   H+ [periplasm] + Urate [periplasm] -> H+ [cytosol] + Urate [cytosol]
   Genes: k141_192_75

162. Uracil transport in via proton symport (periplasm) (URAt2pp)
   H+ [periplasm] + Uracil [periplasm] -> H+ [cytosol] + Uracil [cytosol]
   Genes: k141_189_12 or k141_192_75

163. Urea transport via facilitate diffusion (periplasm) (UREAtpp)
   Urea [periplasm] <-> Urea [cytosol]
   Genes: k141_177_4

164. Uridine transport in via proton symport (periplasm) (URIt2pp)
   H+ [periplasm] + Uridine [periplasm] -> H+ [cytosol] + Uridine [cytosol]
   Genes: k141_126_54

165. Xanthine transport in via proton symport (periplasm) (XANt2pp)
   H+ [periplasm] + Xanthine [periplasm] -> H+ [cytosol] + Xanthine [cytosol]
   Genes: k141_189_12 or k141_192_75

166. Xanthine reversible transport (periplasm) (XANtpp)
   Xanthine [periplasm] <-> Xanthine [cytosol]

167. D-xylose transport via ABC system (periplasm) (XYLabcpp)
   ATP [cytosol] + H2O [cytosol] + D-Xylose [periplasm] -> ADP [cytosol] + H+ [cytosol] + Phosphate [cytosol] + D-Xylose [cytosol]
   Genes: k141_12_19

168. L-arabinose transport via ABC system (periplasm) (ARBabcpp), EC 3.6.3.17
   L-Arabinose [periplasm] + ATP [cytosol] + H2O [cytosol] -> ADP [cytosol] + L-Arabinose [cytosol] + H+ [cytosol] + Phosphate [cytosol]
   Genes: k141_12_19

169. L-arabinose transport via proton antiport (periplasm) (ARBt3ipp)
   L-Arabinose [cytosol] + H+ [periplasm] -> L-Arabinose [periplasm] + H+ [cytosol]
   Genes: k141_20_9 or k141_5_7

170. Choline transport via ABC system (periplasm) (CHLabcpp)
   ATP [cytosol] + Choline [periplasm] + H2O [cytosol] -> ADP [cytosol] + Choline [cytosol] + H+ [cytosol] + Phosphate [cytosol]
   Genes: (k141_111_3 and k141_111_4) or (k141_111_4 and k141_25_18) or (k141_169_76 and k141_169_77) or (k141_111_3 and k141_111_4 and k141_25_18)

171. Choline transport via proton antiport (periplasm) (CHLt3pp)
   Choline [cytosol] + H+ [periplasm] -> Choline [periplasm] + H+ [cytosol]
   Genes: k141_178_11

172. D-carnitine transport via ABC system (periplasm) (CRNDabcpp)
   ATP [cytosol] + D-Carnitine [periplasm] + H2O [cytosol] -> ADP [cytosol] + D-Carnitine [cytosol] + H+ [cytosol] + Phosphate [cytosol]
   Genes: k141_169_76 and k141_169_77

173. L-carnitine/D-carnitine antiporter (periplasm) (CRNt8pp)
   D-Carnitine [cytosol] + L-Carnitine [periplasm] -> D-Carnitine [periplasm] + L-Carnitine [cytosol]

174. D-carnitine outward transport (H+ antiport) (CRNDt2rpp)
   D-Carnitine [periplasm] + H+ [periplasm] -> D-Carnitine [cytosol] + H+ [cytosol]
   Genes: k141_20_8

175. Chromate transport via ABC system (periplasm) (CRO4abcpp)
   ATP [cytosol] + Chromate [periplasm] + H2O [cytosol] -> ADP [cytosol] + Chromate [cytosol] + H+ [cytosol] + Phosphate [cytosol]
   Genes: k141_140_3 or k141_203_66

176. Chromate transport out via proton antiport (cytoplasm to periplasm) (CRO4t3pp)
   Chromate [cytosol] + H+ [periplasm] -> Chromate [periplasm] + H+ [cytosol]

177. L-cysteine export via ABC system (cytoplasm to periplasm) (CYSabc2pp), EC 3.6.3.21
   ATP [cytosol] + L-Cysteine [cytosol] + H2O [cytosol] -> ADP [cytosol] + L-Cysteine [periplasm] + H+ [cytosol] + Phosphate [cytosol]
   Genes: k141_107_8 or k141_112_15 or (k141_107_8 and k141_112_13) or (k141_107_8 and k141_168_13) or (k141_112_13 and k141_112_15)

178. L-cysteine uptake via ABC system (periplasm) (CYSabcpp), EC 3.6.3.21
   ATP [cytosol] + L-Cysteine [periplasm] + H2O [cytosol] -> ADP [cytosol] + L-Cysteine [cytosol] + H+ [cytosol] + Phosphate [cytosol]
   Genes: (k141_102_16 and k141_135_47 and k141_23_25) or (k141_135_46 and k141_135_47 and k141_23_25)

179. D-arabinose transport via proton symport (periplasm) (DARBt2rpp)
   D Arabinose [periplasm] + H+ [periplasm] -> D Arabinose [cytosol] + H+ [cytosol]

180. D-arabinose transport via proton antiport (periplasm) (DARBt3ipp)
   D Arabinose [cytosol] + H+ [periplasm] -> D Arabinose [periplasm] + H+ [cytosol]
   Genes: k141_20_9

181. Glycine betaine transport via ABC system (periplasm) (GLYBabcpp)
   ATP [cytosol] + Glycine betaine [periplasm] + H2O [cytosol] -> ADP [cytosol] + Glycine betaine [cytosol] + H+ [cytosol] + Phosphate [cytosol]
   Genes: (k141_111_3 and k141_111_4) or (k141_111_4 and k141_25_18) or (k141_169_76 and k141_169_77) or (k141_111_3 and k141_111_4 and k141_25_18)

182. Glycine betaine transport via proton antiport (periplasm) (GLYBt3pp)
   Glycine betaine [cytosol] + H+ [periplasm] -> Glycine betaine [periplasm] + H+ [cytosol]
   Genes: k141_178_11

183. Glycine betaine transport via proton symport (periplasm) (GLYBt2pp)
   Glycine betaine [periplasm] + H+ [periplasm] -> Glycine betaine [cytosol] + H+ [cytosol]
   Genes: k141_20_8

184. Glycine transport in via proton symport (periplasm) (GLYt2pp)
   Glycine [periplasm] + H+ [periplasm] -> Glycine [cytosol] + H+ [cytosol]
   Genes: k141_55_19 or k141_5_16

185. Glycine transport via facillitated diffusion (GLYtpp)
   Glycine [cytosol] <-> Glycine [periplasm]
   Genes: k141_177_4

186. Glutathione export via ABC system (cytoplasm to periplasm) (GTHRDabc2pp)
   ATP [cytosol] + Reduced glutathione [cytosol] + H2O [cytosol] -> ADP [cytosol] + Reduced glutathione [periplasm] + H+ [cytosol] + Phosphate [cytosol]
   Genes: k141_107_8 or k141_112_15 or k141_47_48 or (k141_107_8 and k141_112_13) or (k141_107_8 and k141_168_13) or (k141_112_13 and k141_112_15)

187. Reduced glutathione via ABC system (periplasm) (GTHRDabcpp)
   ATP [cytosol] + Reduced glutathione [periplasm] + H2O [cytosol] -> ADP [cytosol] + Reduced glutathione [cytosol] + H+ [cytosol] + Phosphate [cytosol]
   Genes: (k141_23_33 and k141_23_34 and k141_23_35) or (k141_23_31 and k141_23_33 and k141_23_34 and k141_87_42) or (k141_23_31 and k141_23_34 and k141_23_35 and k141_87_43) or (k141_23_31 and k141_23_34 and k141_87_42 and k141_87_43)

188. L-isoleucine transport via ABC system (periplasm) (ILEabcpp)
   ATP [cytosol] + H2O [cytosol] + L-Isoleucine [periplasm] -> ADP [cytosol] + H+ [cytosol] + L-Isoleucine [cytosol] + Phosphate [cytosol]
   Genes: (k141_102_16 and k141_108_35) or (k141_112_5 and k141_112_6 and k141_112_7) or (k141_112_3 and k141_112_4 and k141_112_6 and k141_112_7) or (k141_112_4 and k141_112_5 and k141_112_6 and k141_112_7)

189. L-isoleucine transport out via proton antiport (periplasm) (ILEt3pp)
   H+ [periplasm] + L-Isoleucine [cytosol] -> H+ [cytosol] + L-Isoleucine [periplasm]
   Genes: k141_23_46

190. L-isoleucine reversible transport via proton symport (periplasm) (ILEt2rpp)
   H+ [periplasm] + L-Isoleucine [periplasm] -> H+ [cytosol] + L-Isoleucine [cytosol]
   Genes: k141_55_17

191. L-leucine transport via ABC system (periplasm) (LEUabcpp)
   ATP [cytosol] + H2O [cytosol] + L-Leucine [periplasm] -> ADP [cytosol] + H+ [cytosol] + L-Leucine [cytosol] + Phosphate [cytosol]
   Genes: (k141_102_16 and k141_108_35) or (k141_112_5 and k141_112_6 and k141_112_7) or (k141_112_3 and k141_112_4 and k141_112_6 and k141_112_7) or (k141_112_4 and k141_112_5 and k141_112_6 and k141_112_7) or (k141_112_3 and k141_112_4 and k141_112_5 and k141_112_6 and k141_112_7)

192. L-leucine transport out via proton antiport (periplasm) (LEUt3pp)
   H+ [periplasm] + L-Leucine [cytosol] -> H+ [cytosol] + L-Leucine [periplasm]
   Genes: k141_23_46

193. L-leucine reversible transport via proton symport (periplasm) (LEUt2rpp)
   H+ [periplasm] + L-Leucine [periplasm] -> H+ [cytosol] + L-Leucine [cytosol]
   Genes: k141_55_17

194. Melibiose transport in via symport (periplasm) (MELIBt2pp)
   H+ [periplasm] + Melibiose [periplasm] -> H+ [cytosol] + Melibiose [cytosol]
   Genes: k141_169_20 or k141_169_24

195. Melibiose transport in via antiport (periplasm) (MELIBt3ipp)
   H+ [periplasm] + Melibiose [cytosol] -> H+ [cytosol] + Melibiose [periplasm]
   Genes: k141_20_9 or k141_5_7

196. L-methionine transport via ABC system (periplasm) (METabcpp)
   ATP [cytosol] + H2O [cytosol] + L-Methionine [periplasm] -> ADP [cytosol] + H+ [cytosol] + L-Methionine [cytosol] + Phosphate [cytosol]
   Genes: (k141_102_16 and k141_108_35) or (k141_20_41 and k141_20_42) or (k141_168_59 and k141_168_60 and k141_168_61) or (k141_168_59 and k141_20_42 and k141_20_43) or (k141_168_60 and k141_168_61 and k141_20_41) or (k141_20_41 and k141_20_42 and k141_20_43)

197. L-methionine tranport out via proton antiport (periplasm) (METt3pp)
   H+ [periplasm] + L-Methionine [cytosol] -> H+ [cytosol] + L-Methionine [periplasm]
   Genes: k141_23_46

198. L-valine transport via ABC system (periplasm) (VALabcpp)
   ATP [cytosol] + H2O [cytosol] + L-Valine [periplasm] -> ADP [cytosol] + H+ [cytosol] + Phosphate [cytosol] + L-Valine [cytosol]
   Genes: (k141_102_16 and k141_108_35) or (k141_112_5 and k141_112_6 and k141_112_7) or (k141_112_3 and k141_112_4 and k141_112_6 and k141_112_7) or (k141_112_4 and k141_112_5 and k141_112_6 and k141_112_7)

199. L-valine transport out via proton antiport (periplasm) (VALt3pp)
   H+ [periplasm] + L-Valine [cytosol] -> H+ [cytosol] + L-Valine [periplasm]
   Genes: k141_23_46

200. L-valine reversible transport via proton symport (periplasm) (VALt2rpp)
   H+ [periplasm] + L-Valine [periplasm] -> H+ [cytosol] + L-Valine [cytosol]
   Genes: k141_55_17